Lactobacillus plantarum strain LP3 (Tjmoutinho/Lactobacillus): Phosphonate and phosphinate metabolism
Organism: Lactiplantibacillus plantarum
3 reactions and 3 genes.
The model file names no subsystems; reactions are grouped by the subsystem or pathway that their identifiers have in BiGG, VMH, KEGG or MetaCyc, so a group may be only a fragment of its pathway.

1. CTP:ethanolamine-phosphate cytidylyltransferase (rxn02961_c), EC 2.7.7.14
   CTP + Ciliatine ⇌ PPi + H+ + CMPciliatine  (cytosol)
   Genes: 1590_._548_._peg_._1319

2. (2-Aminoethyl)phosphonate:pyruvate aminotransferase (rxn02900_c), EC 2.6.1.37
   Pyruvate + Ciliatine ⇌ L-Alanine + Phosphonoacetaldehyde  (cytosol)
   Genes: 1590_._548_._peg_._587

3. 2-Phosphonoacetaldehyde phosphonohydrolase (rxn00537_c), EC 3.11.1.1
   H2O + Phosphonoacetaldehyde → Phosphate + H+ + Acetaldehyde  (cytosol)
   Genes: 1590_._548_._peg_._588

Genes: 1590_._548_._peg_._1319, 1590_._548_._peg_._588, 1590_._548_._peg_._587